UDP-N-acetyl-D-galactosamine biosynthesis II in Ruminococcus bromii
Subsystem of Generated by homology with MetaCyc database (JunGeng/Microbiota-D3), a genome-scale metabolic model of Ruminococcus bromii. It holds 4 reactions and 5 genes.

- ATP + D-Glucose => ADP + D-glucose-6-phosphate + H+ in the system. glucokinase;alpha-D-glucopyranose 6-kinase;ATP:D-glucose 6-phosphotransferase;hexokinase (EC 2.7.1.1, 2.7.1.2), encoded by WP_092975129.1.
- D-glucose-6-phosphate <=> beta-D-fructofuranose 6-phosphate in the system. phosphohexose isomerase;phosphoglucose isomerase;glucose-6-phosphate isomerase;Glucose-6-phosphate isomerase;glucose 6-phosphate isomerase (EC 5.3.1.9), encoded by WP_092976013.1.
- N-acetyl-alpha-D-glucosamine 1-phosphate + H+ + UTP => diphosphate + UDP-N-acetyl-alpha-D-glucosamine in the system. UDP-N-acetylglucosamine pyrophosphorylase;N-acetylglucosamine-1-phosphate uridylyltransferase;N-acetylglucosamine-1-phosphate uridyltransferase;UDP-N-acetylglucosamine diphosphorylase (EC 2.7.7.23), encoded by WP_092973726.1 or WP_092974994.1.
- UDP-N-acetyl-alpha-D-glucosamine <=> UDP-N-acetyl-alpha-D-galactosamine in the system. UDP-N-acetylglucosamine C4-epimerase;UDP-N-acetylgalactosamine 4-epimerase;UDP-N-acetylglucosamine 4-epimerase;UDP-N-acetylglucosamine 4'-epimerase;UDP-N-acetyl-glucosamine 4-epimerase (EC 5.1.3.7), encoded by WP_092975055.1.

Genes: WP_092975129.1, WP_092975055.1, WP_092976013.1, WP_092973726.1, WP_092974994.1